Inositol phosphate metabolism in secondary endosymbiont of Heteropsylla cubana
Subsystem of Path2Models BMID000000142081, a genome-scale metabolic model of secondary endosymbiont of Heteropsylla cubana. It holds 4 reactions and 2 genes.
The model assigns no subsystems; reactions are grouped by the KEGG pathway of their KEGG reaction, so a group may be only a fragment of its pathway. Arrows are two-way because the pipeline did not curate directions.

reaction | equation | compartment | EC | gene rule | PMID
D-glyceraldehyde-3-phosphate aldose-ketose-isomerase | glycerone phosphate <=> D-glyceraldehyde 3-phosphate | intracellular | 5.3.1.1 | A35E_00097 | -
1D-myo-Inositol 3-phosphate phosphohydrolase | H2O + 1D-myo-inositol 3-phosphate(2-) <=> myo-inositol + phosphate | intracellular | 3.1.3.25 | A35E_00492 | -
1D-myo-Inositol 4-phosphate phosphohydrolase | H2O + 1D-myo-inositol 4-phosphate(2-) <=> myo-inositol + phosphate | intracellular | 3.1.3.25 | A35E_00492 | -
1D-myo-Inositol 1-phosphate phosphohydrolase | H2O + 1D-myo-inositol 1-phosphate(2-) <=> myo-inositol + phosphate | intracellular | 3.1.3.25 | A35E_00492 | -

Genes: A35E_00097, A35E_00492